A KEGG organism pathway
Organism: Cedecea neteri M006 (Prokaryotes > Bacteria > Enterobacteria > Cedecea)
Genes are placed on KEGG's reference pathway by orthology. The organism may not use every step.

## Reaction sequence 1
1. GTP => 2,5-Diamino-6-(5-phospho-D-ribosylamino)pyrimidin-4(3H)-one. GTP + 4 H2O <=> Formate + 2,5-Diamino-6-(5-phospho-D-ribosylamino)pyrimidin-4(3H)-one + 2 Orthophosphate (R00425, EC 3.5.4.25). Catalysed by GTP cyclohydrolase II: ribA (LH23_18130).
2. 2,5-Diamino-6-(5-phospho-D-ribosylamino)pyrimidin-4(3H)-one => 5-Amino-6-(5'-phosphoribosylamino)uracil. 2,5-Diamino-6-(5-phospho-D-ribosylamino)pyrimidin-4(3H)-one + H2O <=> 5-Amino-6-(5'-phosphoribosylamino)uracil + Ammonia (R03459, EC 3.5.4.26). Catalysed by diaminohydroxyphosphoribosylaminopyrimidine deaminase / 5-amino-6-(5-phosphoribosylamino)uracil reductase: ribD (LH23_10155).
3. 5-Amino-6-(5'-phosphoribosylamino)uracil => 5-Amino-6-(5'-phospho-D-ribitylamino)uracil. 5-Amino-6-(5'-phospho-D-ribitylamino)uracil + NADP+ <=> 5-Amino-6-(5'-phosphoribosylamino)uracil + NADPH + H+ (R03458, EC 1.1.1.193). Catalysed by diaminohydroxyphosphoribosylaminopyrimidine deaminase / 5-amino-6-(5-phosphoribosylamino)uracil reductase: ribD.
4. 5-Amino-6-(5'-phospho-D-ribitylamino)uracil => 5-Amino-6-(1-D-ribitylamino)uracil. 5-Amino-6-(5'-phospho-D-ribitylamino)uracil + H2O <=> 5-Amino-6-(1-D-ribitylamino)uracil + Orthophosphate (R07280, EC 3.1.3.104). Catalysed by FMN hydrolase / 5-amino-6-(5-phospho-D-ribitylamino)uracil phosphatase: LH23_12445; FMN hydrolase / 5-amino-6-(5-phospho-D-ribitylamino)uracil phosphatase: LH23_06140.
5. New starting compound: D-Ribulose 5-phosphate => L-3,4-Dihydroxybutan-2-one 4-phosphate. D-Ribulose 5-phosphate <=> L-3,4-Dihydroxybutan-2-one 4-phosphate + Formate (R07281, EC 4.1.99.12). Catalysed by 3,4-dihydroxy 2-butanone 4-phosphate synthase: ribB (LH23_02245).
6. 5-Amino-6-(1-D-ribitylamino)uracil + L-3,4-Dihydroxybutan-2-one 4-phosphate => 6,7-Dimethyl-8-(D-ribityl)lumazine. 5-Amino-6-(1-D-ribitylamino)uracil + L-3,4-Dihydroxybutan-2-one 4-phosphate <=> 6,7-Dimethyl-8-(D-ribityl)lumazine + 2 H2O + Orthophosphate (R04457, EC 2.5.1.78). Catalysed by 6,7-dimethyl-8-ribityllumazine synthase: ribH (LH23_10160).
7. 6,7-Dimethyl-8-(D-ribityl)lumazine => Riboflavin. 2 6,7-Dimethyl-8-(D-ribityl)lumazine <=> Riboflavin + 5-Amino-6-(1-D-ribitylamino)uracil (R00066, EC 2.5.1.9). Catalysed by riboflavin synthase: LH23_14895.
8. Riboflavin => FMN. ATP + Riboflavin <=> ADP + FMN (R00549, EC 2.7.1.26). Catalysed by riboflavin kinase / FMN adenylyltransferase: LH23_08705.
9. FMN => FAD. ATP + FMN <=> Diphosphate + FAD (R00161, EC 2.7.7.2). Catalysed by riboflavin kinase / FMN adenylyltransferase: LH23_08705.

## Further reactions
- FMN => Riboflavin. FMN + H2O <=> Riboflavin + Orthophosphate (R00548, EC 3.1.3.102, 3.1.3.2). Catalysed by acid phosphatase (class B): aphA (LH23_06740); acid phosphatase (class A): LH23_14440; FMN hydrolase / 5-amino-6-(5-phospho-D-ribitylamino)uracil phosphatase: LH23_12445; FMN hydrolase / 5-amino-6-(5-phospho-D-ribitylamino)uracil phosphatase: LH23_06140.
- Riboflavin => Reduced riboflavin. Reduced riboflavin + NADP+ <=> Riboflavin + NADPH + H+ (R05707, EC 1.5.1.41). Catalysed by NAD(P)H-flavin reductase: fre (LH23_06275).
- FMN => Reduced FMN. Reduced FMN + NAD+ <=> FMN + NADH + H+ (R05705, EC 1.5.1.41). Catalysed by NAD(P)H-flavin reductase: fre.
- Dimethylallyl phosphate + Reduced FMN => Prenylated FMNH2. Dimethylallyl phosphate + Reduced FMN <=> Prenylated FMNH2 + Orthophosphate (R11225, EC 2.5.1.129). Catalysed by flavin prenyltransferase: LH23_21780.
- FMN => Reduced FMN. Reduced FMN + NADP+ <=> FMN + NADPH + H+ (R05706, EC 1.5.1.38). Catalysed by FMN reductase: LH23_12900.
- Riboflavin => Reduced riboflavin. Reduced riboflavin + NAD+ <=> Riboflavin + NADH + H+ (R09750, EC 1.5.1.41). Catalysed by NAD(P)H-flavin reductase: fre.
- Dimethylallyl diphosphate => Dimethylallyl phosphate. Dimethylallyl diphosphate + H2O <=> Dimethylallyl phosphate + Orthophosphate (R12896, EC 3.6.1.-). Catalysed by ADP-ribose diphosphatase: nudF (LH23_02215); phosphatase NudJ: LH23_13990.
- Prenol => Dimethylallyl phosphate. Prenol + ATP <=> Dimethylallyl phosphate + ADP (R12897, EC 2.7.1.-). Catalysed by hydroxyethylthiazole kinase: LH23_20890.

## Compounds on the reference map, across all species
FAD; GTP; FMN; D-Ribulose 5-phosphate; Dimethylallyl diphosphate; Riboflavin; Ribitol; Reduced riboflavin; 5-Amino-6-(5'-phosphoribosylamino)uracil; 2,5-Diamino-6-(5-phospho-D-ribosylamino)pyrimidin-4(3H)-one; FADH2; Prenol; Lumichrome; Reduced FMN; Dimethylbenzimidazole; 6,7-Dimethyl-8-(D-ribityl)lumazine; 5-Amino-6-(5'-phospho-D-ribitylamino)uracil; 5-Amino-6-(1-D-ribitylamino)uracil; 7-Hydroxy-6-methyl-8-ribityllumazine; L-3,4-Dihydroxybutan-2-one 4-phosphate; 2-Amino-5-formylamino-6-(5-phospho-D-ribosylamino)pyrimidin-4(3H)-one; 2,5-Diamino-6-(5-phospho-D-ribitylamino)pyrimidin-4(3H)-one; Dimethylallyl phosphate; Prenylated FMNH2

This pathway is Riboflavin metabolism - Cedecea neteri M006.
KEGG pathway cem00740
Class: Metabolism > Metabolism of cofactors and vitamins

## Modules complete in this genome
- Riboflavin biosynthesis, plants and bacteria, GTP => riboflavin/FMN/FAD (M00125)

## Related pathways
- Pentose phosphate pathway; Pentose and glucuronate interconversions; Purine metabolism; Porphyrin metabolism; Terpenoid backbone biosynthesis
